Transport, Outer Membrane Porin in an organism or community that the file does not name
Subsystem of SRR9222129.asm1 (Gibbons-Lab/2021_microbiome_course_data), a genome-scale metabolic model of an organism or community that the file does not name. It holds 55 reactions and 1 gene.
The model file names no subsystems; reactions are grouped by the subsystem or pathway that their identifiers have in BiGG, VMH, KEGG or MetaCyc, so a group may be only a fragment of its pathway.

1. 23cAMP transport via diffusion (extracellular to periplasm)
   2',3'-Cyclic AMP [extracellular space] <-> 2',3'-Cyclic AMP [periplasm]

2. 23cCMP transport via diffusion (extracellular to periplasm)
   2',3'-Cyclic CMP [extracellular space] <-> 2',3'-Cyclic CMP [periplasm]

3. 23cGMP transport via diffusion (extracellular to periplasm)
   2',3'-Cyclic GMP [extracellular space] <-> 2',3'-Cyclic GMP [periplasm]

4. 23cUMP transport via diffusion (extracellular to periplasm)
   2',3'-Cyclic UMP [extracellular space] <-> 2',3'-Cyclic UMP [periplasm]

5. N-acetyl-D-mannosamine transport via diffusion (extracellular to periplasm)
   N-Acetyl-D-mannosamine [extracellular space] <-> N-Acetyl-D-mannosamine [periplasm]

6. Adenine transport via diffusion (extracellular to periplasm)
   Adenine [extracellular space] <-> Adenine [periplasm]

7. L-alanine transport via diffusion (extracellular to periplasm)
   L-Alanine [extracellular space] <-> L-Alanine [periplasm]

8. GlcNAc-anhMurNAc transport via diffusion (extracellular to periplasm)
   N-Acetyl-D-glucosamine(anhydrous)N-Acetylmuramic acid [extracellular space] <-> N-Acetyl-D-glucosamine(anhydrous)N-Acetylmuramic acid [periplasm]

9. Arbutin transport via diffusion (extracellular to periplasm)
   Arbutin [extracellular space] -> Arbutin [periplasm]

10. L-arabinose transport via diffusion (extracellular to periplasm)
   L-Arabinose [extracellular space] <-> L-Arabinose [periplasm]

11. Beta-alanine transport via diffusion (extracellular to periplasm)
   Beta-Alanine [extracellular space] <-> Beta-Alanine [periplasm]

12. Butyrate transport via diffusion (extracellular to periplasm)
   Butyrate (n-C4:0) [extracellular space] <-> Butyrate (n-C4:0) [periplasm]

13. Cadmium (Cd+2) transport via diffusion (extracellular to periplasm)
   Cadmium [extracellular space] <-> Cadmium [periplasm]

14. Chitobiose transport via diffusion (extracellular to periplasm)
   N,N'-diacetylchitobiose [extracellular space] <-> N,N'-diacetylchitobiose [periplasm]

15. CO2 transport via diffusion (extracellular to periplasm)
   CO2 [extracellular space] <-> CO2 [periplasm]
   Genes: none (spontaneous)

16. Cobalt (Co+2) transport via diffusion (extracellular to periplasm)
   Co2+ [extracellular space] <-> Co2+ [periplasm]

17. Cytidine transport via diffusion (extracellular to periplasm)
   Cytidine [extracellular space] <-> Cytidine [periplasm]

18. D-serine transport via diffusion (extracellular to periplasm)
   D-Serine [extracellular space] <-> D-Serine [periplasm]

19. Formamide transport via diffusion extracellular to periplasm
   Formamide [extracellular space] <-> Formamide [periplasm]

20. D-glucosamine transport via diffusion (extracellular to periplasm)
   D-Glucosamine [extracellular space] <-> D-Glucosamine [periplasm]

21. L-glutamine transport via diffusion (extracellular to periplasm)
   L-Glutamine [extracellular space] <-> L-Glutamine [periplasm]

22. Glycine betaine transport via diffusion (extracellular to periplasm)
   Glycine betaine [extracellular space] <-> Glycine betaine [periplasm]

23. Guanosine transport via diffusion (extracellular to periplasm)
   Guanosine [extracellular space] <-> Guanosine [periplasm]

24. H2O transport via diffusion (extracellular to periplasm)
   H2O [extracellular space] <-> H2O [periplasm]
   Genes: none (spontaneous)

25. L-histidine transport via diffusion (extracellular to periplasm)
   L-Histidine [extracellular space] <-> L-Histidine [periplasm]

26. L-isoleucine transport via diffusion (extracellular to periplasm)
   L-Isoleucine [extracellular space] <-> L-Isoleucine [periplasm]

27. D-Malate transport via diffusion (extracellular to periplasm)
   D-Malate [extracellular space] <-> D-Malate [periplasm]

28. Malate transport via diffusion (extracellular to periplasm)
   L-Malate [extracellular space] <-> L-Malate [periplasm]

29. D-mannose transport via diffusion (extracellular to periplasm)
   D-Mannose [extracellular space] <-> D-Mannose [periplasm]

30. L-methionine transport via diffusion (extracellular to periplasm)
   L-Methionine [extracellular space] <-> L-Methionine [periplasm]

31. S-methyl-L-methionine transport via diffusion (extracellular to periplasm)
   S-Methyl-L-methionine [extracellular space] <-> S-Methyl-L-methionine [periplasm]

32. Manganese (Mn+2) transport via diffusion (extracellular to periplasm)
   Manganese [extracellular space] <-> Manganese [periplasm]

33. Ammonia transport via diffusion (extracellular to periplasm)
   Ammonium [extracellular space] <-> Ammonium [periplasm]
   Genes: none (spontaneous)

34. Oxygen transport via diffusion (extracellular to periplasm)
   O2 [extracellular space] <-> O2 [periplasm]
   Genes: none (spontaneous)

35. Ornithine transport via diffusion (extracellular to periplasm)
   Ornithine [extracellular space] <-> Ornithine [periplasm]

36. Phenethylacetaldehyde transport via diffusion (extracellular to periplasm)
   Phenylacetaldehyde [extracellular space] <-> Phenylacetaldehyde [periplasm]

37. L-phenylalanine transport via diffusion (extracellular to periplasm)
   L-Phenylalanine [extracellular space] <-> L-Phenylalanine [periplasm]

38. Raffinose transport transport via diffusion extracellular to periplasm
   Raffinose [extracellular space] <-> Raffinose [periplasm]

39. Ribose transport via diffusion (extracellular to periplasm)
   D-Ribose [extracellular space] <-> D-Ribose [periplasm]

40. L-serine transport via diffusion (extracellular to periplasm)
   L-Serine [extracellular space] <-> L-Serine [periplasm]

41. Sulfite transport via diffusion (extracellular to periplasm)
   Sulfite [extracellular space] <-> Sulfite [periplasm]

42. Sulfate transport via diffusion (extracellular to periplasm)
   Sulfate [extracellular space] <-> Sulfate [periplasm]
   Genes: k141_40_5

43. Succinate transport via diffusion (extracellular to periplasm)
   Succinate [extracellular space] <-> Succinate [periplasm]

44. Sucrose transport transport via diffusion (extracellular to periplasm)
   Sucrose [extracellular space] <-> Sucrose [periplasm]

45. D Tagatose transport via diffusion extracellular to periplasm
   D-Tagatose [extracellular space] <-> D-Tagatose [periplasm]

46. Tetrathionate transport via diffusion extracellular to periplasm
   Tetrathionate [extracellular space] <-> Tetrathionate [periplasm]

47. L-threonine transport via diffusion (extracellular to periplasm)
   L-Threonine [extracellular space] <-> L-Threonine [periplasm]

48. Trehalose transport via diffusion (extracellular to periplasm)
   Trehalose [extracellular space] <-> Trehalose [periplasm]

49. L-tryptophan transport via diffusion (extracellular to periplasm)
   L-Tryptophan [extracellular space] <-> L-Tryptophan [periplasm]

50. L-tyrosine transport via diffusion (extracellular to periplasm)
   L-Tyrosine [extracellular space] <-> L-Tyrosine [periplasm]

51. UDP-N-acetyl-D-glucosamine transport via diffusion (extracellular to periplasm)
   UDP-N-acetyl-D-glucosamine [extracellular space] <-> UDP-N-acetyl-D-glucosamine [periplasm]

52. Uric acid transport
   Urate [extracellular space] <-> Urate [periplasm]

53. Uracil transport via diffusion (extracellular to periplasm)
   Uracil [extracellular space] <-> Uracil [periplasm]

54. L-valine transport via diffusion (extracellular to periplasm)
   L-Valine [extracellular space] <-> L-Valine [periplasm]

55. Xanthine transport via diffusion (extracellular to periplasm)
   Xanthine [extracellular space] <-> Xanthine [periplasm]